SRR9220302.asm1 (Gibbons-Lab/2021_microbiome_course_data): Cell Wall/Membrane/Envelope Metabolism
Organism: an organism or community that the file does not name
3 reactions and 2 genes.
The model file names no subsystems; reactions are grouped by the subsystem or pathway that their identifiers have in BiGG, VMH, KEGG or MetaCyc, so a group may be only a fragment of its pathway.

1. UDP-N-acetylglucosamine diphosphorylase (UAGDP_1)
   N-Acetyl-D-glucosamine 1-phosphate + UTP + H+ => Diphosphate + UDP-N-acetyl-D-glucosamine  (cytosol)
   Genes: k141_45_11

2. UDP-N-acetylglucosamine 1-carboxyvinyltransferase (UAGCVT_1)
   Phosphoenolpyruvate + UDP-N-acetyl-D-glucosamine => Phosphate + UDP-N-acetyl-3-O-(1-carboxyvinyl)-D-glucosamine  (cytosol)
   Genes: k141_22_26

3. UDP-N-acetylglucosamine-N-acetylmuramyl-(pentapeptide)pyrophosphoryl-undecaprenol N-acetylglucosamine transferase (UAGPT2_1)
   Undecaprenyl-diphospho-N-acetylmuramoyl-L-alanyl-gamma-D-glutamyl-L-lysyl-D-alanyl-D-alanine + UDP-N-acetyl-D-glucosamine <=> Undecaprenyl-diphospho-N-acetylmuramoyl-(N-acetylglucosamine)-L-alanyl-gamma-D-glutamyl-L-lysyl-D-alanyl-D-alanine + UDP + H+  (cytosol)

Genes: k141_22_26, k141_45_11